Cardiolipin Biosynthesis CL(15:1(9Z)/15:1(9Z)/18:1(9Z)/20:0) (PW012296)

Organism: Saccharomyces cerevisiae S288C
Source: YMDB

Proteins
Probable 1-acyl-sn-glycerol-3-phosphate acyltransferase (SLC1, YDL052C, P33333); Glycerol-3-phosphate O-acyltransferase 1 (GPT1, YBL011W, P32784); Glycerol-3-phosphate O-acyltransferase 2 (GPT2, YKR067W, P36148); Lysophospholipid acyltransferase (ALE1, YOR175C, Q08548); CDP-diacylglycerol--glycerol-3-phosphate 3-phosphatidyltransferase (PGS1, YCL004W, P25578); Phosphatidate cytidylyltransferase (CDS1, YBR029C, P38221); Cardiolipin synthase (CRD1, YDL142C, Q07560); Lipase 5 (TGL5, YOR081C, Q12043); Lipase 4 (TGL4, YKR089C, P36165); Phosphatidylglycerophosphatase GEP4, mitochondrial (GEP4, YHR100C, P38812); Taz1p (N1NWI7); Cld1p (N1P9W4); Mitochondrial distribution and morphology protein 35 (MDM35, YKL053C-A, O60200); Mitochondrial distribution and morphology protein 10 (MDM10, YAL010C, P18409); Maintenance of mitochondrial morphology protein 1 (MMM1, YLL006W, P41800); Mitochondrial distribution and morphology protein 34 (MDM34, YGL219C, P53083); Phosphatidate cytidylyltransferase, mitochondrial (TAM41, YGR046W, P53230); Protein UPS1, mitochondrial (UPS1, YLR193C, Q05776); Lysophosphatidic acid:oleoyl-CoA acyltransferase 1 (LOA1, YPR139C, Q06508); Mitochondrial distribution and morphology protein 12 (MDM12, YOL009C, Q92328)

Metabolites
Coenzyme A; Glycerol 3-phosphate; Pyrophosphate; LPA(16:0/0:0); Cytidine triphosphate; Palmityl-CoA; Dihydroxyacetone phosphate; Cytidine monophosphate; NADPH; NADP; hexadec-2-enoyl-CoA; palmitoyl-CoA; hydron; water; phosphate; PA(16:0/16:1(9Z)); CL(15:1(9Z)/15:1(9Z)/18:1(9Z)/20:0); 1-MLCL(0:0/16:0/16:0/16:0); 2-MLCL(16:0/16:0/16:0/0:0); CDP-DG(15:1(9Z)/15:1(9Z)); CDP-DG(18:1(9Z)/20:0); PA(15:1(9Z)/15:1(9Z)); PGP(15:1(9Z)/15:1(9Z)); PG(15:1(9Z)/15:1(9Z)); Glycerone phosphate

Reactions of these enzymes among the pathway's metabolites
1. PA(15:1(9Z)/15:1(9Z)) + Hydrogen Ion + Cytidine triphosphate => Pyrophosphate + CDP-DG(15:1(9Z)/15:1(9Z)); enzyme: Phosphatidate cytidylyltransferase (CDS1), Phosphatidate cytidylyltransferase, mitochondrial (TAM41)
2. CDP-DG(15:1(9Z)/15:1(9Z)) + Glycerol 3-phosphate => PGP(15:1(9Z)/15:1(9Z)) + Hydrogen Ion + Cytidine monophosphate; enzyme: CDP-diacylglycerol--glycerol-3-phosphate 3-phosphatidyltransferase (PGS1)
3. PGP(15:1(9Z)/15:1(9Z)) + Water => Phosphate + PG(15:1(9Z)/15:1(9Z)); enzyme: Phosphatidylglycerophosphatase GEP4, mitochondrial (GEP4)
4. PG(15:1(9Z)/15:1(9Z)) + CDP-DG(18:1(9Z)/20:0) => Cytidine monophosphate + Hydrogen Ion + CL(15:1(9Z)/15:1(9Z)/18:1(9Z)/20:0); enzyme: Cardiolipin synthase (CRD1)
5. CL(15:1(9Z)/15:1(9Z)/18:1(9Z)/20:0) => 1-MLCL(0:0/16:0/16:0/16:0); enzyme: Cld1p (N1P9W4)
6. 2-MLCL(16:0/16:0/16:0/0:0) => CL(15:1(9Z)/15:1(9Z)/18:1(9Z)/20:0); enzyme: Taz1p (N1NWI7)